Pentose phosphate pathway in an organism or community that the file does not name
Subsystem of I3M07 (sirno/misosoup), a genome-scale metabolic model of an organism or community that the file does not name. It holds 13 reactions and 14 genes.
The model file names no subsystems; reactions are grouped by the subsystem or pathway that their identifiers have in BiGG, VMH, KEGG or MetaCyc, so a group may be only a fragment of its pathway.

reaction | equation | compartment | EC | gene rule | PMID
2-dehydro-3-deoxy-phosphogluconate aldolase | 2-Dehydro-3-deoxy-D-gluconate 6-phosphate => Glyceraldehyde 3-phosphate + Pyruvate | cytosol | 4.1.2.55 | SEED_fig_6666666_304750_peg_3850 | -
Transaldolase | Glyceraldehyde 3-phosphate + Sedoheptulose 7-phosphate <=> D-Erythrose 4-phosphate + D-Fructose 6-phosphate | cytosol | 2.2.1.2 | SEED_fig_6666666_304750_peg_3123 | -
Sedoheptulose 1,7-bisphosphate D-glyceraldehyde-3-phosphate-lyase | Sedoheptulose 1,7-bisphosphate <=> Dihydroxyacetone phosphate + D-Erythrose 4-phosphate | cytosol | 4.1.2.13 | SEED_fig_6666666_304750_peg_3419 | -
Transketolase | D-Erythrose 4-phosphate + D-Xylulose 5-phosphate <=> D-Fructose 6-phosphate + Glyceraldehyde 3-phosphate | cytosol | 2.2.1.1 | SEED_fig_6666666_304750_peg_3124 or SEED_fig_6666666_304750_peg_3416 | -
Transketolase | Alpha-D-Ribose 5-phosphate + D-Xylulose 5-phosphate <=> Glyceraldehyde 3-phosphate + Sedoheptulose 7-phosphate | cytosol | 2.2.1.1 | SEED_fig_6666666_304750_peg_3124 or SEED_fig_6666666_304750_peg_3416 | -
Phosphofructokinase (s7p) | ATP + Sedoheptulose 7-phosphate => ADP + H+ + Sedoheptulose 1,7-bisphosphate | cytosol | 2.7.1.11 | SEED_fig_6666666_304750_peg_1965 | -
Glucose 6-phosphate dehydrogenase | D-Glucose 6-phosphate + NADP+ <=> 6-phospho-D-glucono-1,5-lactone + H+ + NADPH | cytosol | 1.1.1.49 | SEED_fig_6666666_304750_peg_3780 | -
6-phosphogluconolactonase | 6-phospho-D-glucono-1,5-lactone + H2O => 6-Phospho-D-gluconate + H+ | cytosol | 3.1.1.31 | SEED_fig_6666666_304750_peg_3391 or SEED_fig_6666666_304750_peg_3779 | -
Phosphogluconate dehydrogenase | 6-Phospho-D-gluconate + NADP+ => CO2 + NADPH + D-Ribulose 5-phosphate | cytosol | 1.1.1.44 | SEED_fig_6666666_304750_peg_2599 or SEED_fig_6666666_304750_peg_3778 | -
Ribulose 5-phosphate 3-epimerase | D-Ribulose 5-phosphate <=> D-Xylulose 5-phosphate | cytosol | 5.1.3.1 | SEED_fig_6666666_304750_peg_1922 | -
Ribose-5-phosphate isomerase | Alpha-D-Ribose 5-phosphate <=> D-Ribulose 5-phosphate | cytosol | 5.3.1.6 | SEED_fig_6666666_304750_peg_3425 or SEED_fig_6666666_304750_peg_745 | -
Glucose 6 phosphate isomerase | D-Glucose 6-phosphate <=> Beta D glucose 6 phosphate | cytosol | 5.3.1.9 | - | -
Beta-D-Glucose-6-phosphate NADP+ 1-oxoreductase | NADP+ + Beta D glucose 6 phosphate => 6-phospho-D-glucono-1,5-lactone + H+ + NADPH | cytosol | 1.1.1.49 | SEED_fig_6666666_304750_peg_3780 | -

Genes: SEED_fig_6666666_304750_peg_3850, SEED_fig_6666666_304750_peg_3419, SEED_fig_6666666_304750_peg_3780, SEED_fig_6666666_304750_peg_2599, SEED_fig_6666666_304750_peg_3778, SEED_fig_6666666_304750_peg_1965, SEED_fig_6666666_304750_peg_3391, SEED_fig_6666666_304750_peg_3779, SEED_fig_6666666_304750_peg_1922, SEED_fig_6666666_304750_peg_3425, SEED_fig_6666666_304750_peg_745, SEED_fig_6666666_304750_peg_3123, SEED_fig_6666666_304750_peg_3124, SEED_fig_6666666_304750_peg_3416